16bestgem Thalassiosira pseudonana: L-isoleucine biosynthesis IV
Organism: Thalassiosira pseudonana
3 reactions and 10 genes.

1. 2-aceto-2-hydroxy-butyrate synthase
   H+ + pyruvate + 2-oxobutanoate => (S)-2-aceto-2-hydroxybutanoate + CO2  (cytosol)
   Genes: (THAPSDRAFT_262880 and THAPSDRAFT_264767 and THAPSDRAFT_23175) or (THAPSDRAFT_3660) or (THAPSDRAFT_23175)

2. branched-chain amino acid aminotransferase
   L-isoleucine + 2-oxoglutarate <=> L-glutamate + (3S)-3-methyl-2-oxopentanoate  (cytosol)
   Genes: (THAPSDRAFT_35186) or (THAPSDRAFT_33194) or (THAPSDRAFT_20816 and THAPSDRAFT_260934) or (THAPSDRAFT_21813)

3. 2,3-Dihydroxy-3-methylvalerate dehydratase
   (R)-2,3-dihydroxy-3-methylpentanoate => (3S)-3-methyl-2-oxopentanoate + H2O  (cytosol)
   Genes: THAPSDRAFT_27997